Pentose and glucuronate interconversions in Enterobacter nov ERR2221289
Subsystem of AGORA2 Enterobacter nov ERR2221289, a genome-scale metabolic model of Enterobacter nov ERR2221289, version 2.01. It holds 19 reactions and 21 genes.

1. arabinose-5-phosphate isomerase (A5PISO), EC 5.3.1.13
   D-ribulose 5-phosphate(2-) <=> D-Arabinose 5-phosphate  (cytosol)
   Genes: ERR2221289.contigs.RAST.CDS.5652
   MetaNetX MNXR300

2. D-arabitol dehydrogenase (ABTDG), EC 1.1.1.11
   D-Arabitol + Nicotinamide adenine dinucleotide <=> proton + Nicotinamide adenine dinucleotide - reduced + D-xylulose  (cytosol)
   Genes: ERR2221289.contigs.RAST.CDS.4002
   MetaNetX MNXR81453

3. xylose isomerase (XYLI1), EC 5.3.1.5
   aldehydo-D-xylose <=> D-xylulose  (cytosol)
   Genes: ERR2221289.contigs.RAST.CDS.1663
   MetaNetX MNXR93714

4. altronate hydrolase (ALTRH), EC 4.2.1.7
   D-Altronate => 2-Dehydro-3-deoxy-D-gluconate + Water  (cytosol)
   Genes: ERR2221289.contigs.RAST.CDS.5566
   MetaNetX MNXR686

5. 2-dehydro-3-deoxygluconokinase (DDGLK), EC 2.7.1.178, 2.7.1.45
   2-Dehydro-3-deoxy-D-gluconate + ATP => 2-Dehydro-3-deoxy-D-gluconate 6-phosphate + ADP + proton  (cytosol)
   Genes: ERR2221289.contigs.RAST.CDS.2677

6. L-arabinose isomerase (ARAI), EC 5.3.1.4
   L-arabinose <=> L-Ribulose  (cytosol)
   Genes: ERR2221289.contigs.RAST.CDS.3928
   MetaNetX MNXR5440

7. glucuronate isomerase (D-glucuronate) (GUI1), EC 5.3.1.12
   D-glucuronate <=> D-Fructuronate  (cytosol)
   Genes: ERR2221289.contigs.RAST.CDS.5567
   MetaNetX MNXR2849

8. Mannonate oxidoreductase (MANAO), EC 1.1.1.57
   D-Mannonate + Nicotinamide adenine dinucleotide <=> D-Fructuronate + proton + Nicotinamide adenine dinucleotide - reduced  (cytosol)
   Genes: ERR2221289.contigs.RAST.CDS.5427 or ERR2221289.contigs.RAST.CDS.4703 or ERR2221289.contigs.RAST.CDS.4083
   MetaNetX MNXR3421

9. glucuronate isomerase (D-galacturonate) (GUI2), EC 5.3.1.12
   D-Galacturonate <=> D-Tagaturonate  (cytosol)
   Genes: ERR2221289.contigs.RAST.CDS.5567
   MetaNetX MNXR84894

10. tagaturonate reductase (TAGURr), EC 1.1.1.58
   D-Altronate + Nicotinamide adenine dinucleotide <=> proton + Nicotinamide adenine dinucleotide - reduced + D-Tagaturonate  (cytosol)
   Genes: ERR2221289.contigs.RAST.CDS.4771 or ERR2221289.contigs.RAST.CDS.2024
   MetaNetX MNXR4977

11. 3-keto-L-gulonate 6-phosphate decarboxylase (KG6PDC), EC 4.1.1.85
   3-keto-L-gulonate-6-phosphate + proton => Carbon dioxide + L-Xylulose 5-phosphate  (cytosol)
   Genes: ERR2221289.contigs.RAST.CDS.4997
   MetaNetX MNXR3177

12. L-ribulose-5-phosphate 3-epimerase (RB5PE), EC 5.1.3.22, 5.-.-.-
   L-Ribulose 5-phosphate <=> L-Xylulose 5-phosphate  (cytosol)
   Genes: ERR2221289.contigs.RAST.CDS.4998
   MetaNetX MNXR5347

13. Lacaldehyde reductase (R-propane-1,2-diol forming), NADPH (LCARRy), EC 1.1.1.21
   proton + (R)-lactaldehyde + Nicotinamide adenine dinucleotide phosphate - reduced <=> (R)-propane-1,2-diol + Nicotinamide adenine dinucleotide phosphate  (cytosol)
   Genes: ERR2221289.contigs.RAST.CDS.3238
   MetaNetX MNXR15079

14. D-mannonate hydrolyase (MNNH), EC 4.2.1.8
   D-Mannonate => 2-Dehydro-3-deoxy-D-gluconate + Water  (cytosol)
   Genes: ERR2221289.contigs.RAST.CDS.5426
   MetaNetX MNXR3617

15. L-ribulose-phosphate 4-epimerase (RBP4E), EC 5.1.3.4
   L-Ribulose 5-phosphate <=> D-xylulose 5-phosphate(2-)  (cytosol)
   Genes: ERR2221289.contigs.RAST.CDS.2851 or ERR2221289.contigs.RAST.CDS.3929
   MetaNetX MNXR4588

16. ribitol dehydrogenase (RBTDG), EC 1.1.1.56
   Nicotinamide adenine dinucleotide + D-ribitol <=> proton + Nicotinamide adenine dinucleotide - reduced + D-ribulose  (cytosol)
   Genes: ERR2221289.contigs.RAST.CDS.4005
   MetaNetX MNXR84101

17. Rhamnulokinase (RMK2), EC 2.7.1.5
   ATP + L-xylulose <=> ADP + proton + L-Xylulose 1-phosphate  (cytosol)
   Genes: ERR2221289.contigs.RAST.CDS.891
   MetaNetX MNXR73818

18. 3-Dehydro-L-gulonate:NAD+ 2-oxidoreductase (3DGUR), EC 1.1.1.130
   3-dehydro-L-gulonate + Nicotinamide adenine dinucleotide phosphate <=> (4R,5S)-4,5,6-trihydroxy-2,3-dioxohexanoate + proton + Nicotinamide adenine dinucleotide phosphate - reduced  (cytosol)
   Genes: ERR2221289.contigs.RAST.CDS.1673
   MetaNetX MNXR5409

19. 2,3 dioxo-L-gulonate reductase (DOGULNR), EC 1.1.1.-
   (4R,5S)-4,5,6-trihydroxy-2,3-dioxohexanoate + proton + Nicotinamide adenine dinucleotide - reduced => 3-dehydro-L-gulonate + Nicotinamide adenine dinucleotide  (cytosol)
   Genes: ERR2221289.contigs.RAST.CDS.1673
   MetaNetX MNXR1722

Genes: ERR2221289.contigs.RAST.CDS.1673, ERR2221289.contigs.RAST.CDS.5652, ERR2221289.contigs.RAST.CDS.4002, ERR2221289.contigs.RAST.CDS.5566, ERR2221289.contigs.RAST.CDS.3928, ERR2221289.contigs.RAST.CDS.2677, ERR2221289.contigs.RAST.CDS.5567, ERR2221289.contigs.RAST.CDS.4997, ERR2221289.contigs.RAST.CDS.3238, ERR2221289.contigs.RAST.CDS.5427, ERR2221289.contigs.RAST.CDS.4703, ERR2221289.contigs.RAST.CDS.4083, ERR2221289.contigs.RAST.CDS.5426, ERR2221289.contigs.RAST.CDS.4998, ERR2221289.contigs.RAST.CDS.2851, ERR2221289.contigs.RAST.CDS.3929, ERR2221289.contigs.RAST.CDS.4005, ERR2221289.contigs.RAST.CDS.891, ERR2221289.contigs.RAST.CDS.4771, ERR2221289.contigs.RAST.CDS.2024, ERR2221289.contigs.RAST.CDS.1663